Pathway: Biosynthesis of nucleotide sugars - Aequorivita iocasae
KEGG pathway aic01250
Organism: Aequorivita iocasae (Prokaryotes > Bacteria > Bacteroidota > Aequorivita)
The steps and any description are KEGG's general ones. This genome's genes are matched to them by orthology.
Class: Pathway map

dTDP-L-Rha biosynthesis, Glc-1P => dTDP-L-Rha (module M00793, complete in this genome)
1) D-Glucose 1-phosphate => dTDP-glucose. dTTP + D-Glucose 1-phosphate <=> Diphosphate + dTDP-glucose (R02328, EC 2.7.7.24). Catalysed by glucose-1-phosphate thymidylyltransferase: rfbA (JK629_04900), JK629_05710.
2) dTDP-glucose => dTDP-4-oxo-6-deoxy-D-glucose. dTDP-glucose <=> dTDP-4-oxo-6-deoxy-D-glucose + H2O (R06513, EC 4.2.1.46). Catalysed by dTDP-glucose 4,6-dehydratase: JK629_04830, rfbB (JK629_04905).
3) dTDP-4-oxo-6-deoxy-D-glucose <=> dTDP-4-dehydro-beta-L-rhamnose (R06514, EC 5.1.3.13). Catalysed by dTDP-4-dehydrorhamnose 3,5-epimerase: rfbC (JK629_04895).
4) dTDP-4-dehydro-beta-L-rhamnose => dTDP-L-rhamnose. dTDP-L-rhamnose + NADP+ <=> dTDP-4-dehydro-beta-L-rhamnose + NADPH + H+ (R02777, EC 1.1.1.133). Catalysed by dTDP-4-dehydrorhamnose reductase: rfbD (JK629_04890).

UDP-GalNAcA biosynthesis, UDP-GlcNAc => UDP-GalNAcA (module M01036, complete in this genome)
1) UDP-N-acetyl-alpha-D-glucosamine => UDP-N-acetyl-2-amino-2-deoxy-D-glucuronate. UDP-N-acetyl-alpha-D-glucosamine + 2 NAD+ + H2O <=> UDP-N-acetyl-2-amino-2-deoxy-D-glucuronate + 2 NADH + 2 H+ (R00421, EC 1.1.1.136). Catalysed by UDP-N-acetyl-D-glucosamine/UDP-N-acetyl-D-galactosamine dehydrogenase: JK629_00655.
2) UDP-N-acetyl-2-amino-2-deoxy-D-glucuronate <=> UDP-N-acetyl-D-galactosaminuronic acid (R08706, EC 5.1.3.45). Catalysed by UDP-N-acetylglucosamine/UDP-N-acetyl-alpha-D-glucosaminouronate 4-epimerase: JK629_00650.
3) From the substrate of step 1: UDP-N-acetyl-alpha-D-glucosamine <=> UDP-N-acetyl-D-galactosamine (R00418, EC 5.1.3.7). Catalysed by UDP-N-acetylglucosamine/UDP-N-acetyl-alpha-D-glucosaminouronate 4-epimerase: JK629_00650.
4) UDP-N-acetyl-D-galactosamine => UDP-N-acetyl-D-galactosaminuronic acid. UDP-N-acetyl-D-galactosamine + 2 NAD+ + H2O <=> UDP-N-acetyl-D-galactosaminuronic acid + 2 NADH + 2 H+ (R06894, EC 1.1.1.-). Catalysed by UDP-N-acetyl-D-glucosamine/UDP-N-acetyl-D-galactosamine dehydrogenase: JK629_00655.

CMP-KDN biosynthesis, Man-6P => CMP-KDN (module M00954, complete in this genome)
1) D-Mannose 6-phosphate => 3-Deoxy-D-glycero-D-galacto-non-2-ulopyranosonate 9-phosphate. Phosphoenolpyruvate + D-Mannose 6-phosphate + H2O <=> 3-Deoxy-D-glycero-D-galacto-non-2-ulopyranosonate 9-phosphate + Orthophosphate (R11439, EC 2.5.1.132). Catalysed by 3-deoxy-D-glycero-D-galacto-nononate 9-phosphate synthase: JK629_04875.
2) 3-Deoxy-D-glycero-D-galacto-non-2-ulopyranosonate 9-phosphate => 3-Deoxy-D-glycero-D-galacto-non-2-ulopyranosonate. 3-Deoxy-D-glycero-D-galacto-non-2-ulopyranosonate 9-phosphate + H2O <=> 3-Deoxy-D-glycero-D-galacto-non-2-ulopyranosonate + Orthophosphate (R11440, EC 3.1.3.103). Catalysed by 3-deoxy-D-glycero-D-galacto-nononate 9-phosphatase: JK629_04870.
3) 3-Deoxy-D-glycero-D-galacto-non-2-ulopyranosonate => CMP-3-deoxy-D-glycero-D-galacto-non-2-ulopyranosonate. CTP + 3-Deoxy-D-glycero-D-galacto-non-2-ulopyranosonate <=> Diphosphate + CMP-3-deoxy-D-glycero-D-galacto-non-2-ulopyranosonate (R11441, EC 2.7.7.92). Catalysed by 3-deoxy-D-glycero-D-galacto-nononate cytidylyltransferase: JK629_04880.

GDP-Man biosynthesis, Fru-6P => GDP-Man (module M01000, complete in this genome)
1) D-Fructose 6-phosphate <=> D-Mannose 6-phosphate. D-Mannose 6-phosphate <=> D-Fructose 6-phosphate (R00772, EC 5.3.1.8). Catalysed by mannose-6-phosphate isomerase: JK629_09475.
2) D-Mannose 6-phosphate <=> D-Mannose 1-phosphate (R01818, EC 5.4.2.8). Catalysed by phosphomannomutase: glmM (JK629_11385).
3) D-Mannose 1-phosphate => GDP-mannose. GTP + D-Mannose 1-phosphate <=> Diphosphate + GDP-mannose (R00885, EC 2.7.7.13). Catalysed by mannose-1-phosphate guanylyltransferase: JK629_02615.

UDP-MurNAc biosynthesis, Fru-6P => UDP-MurNAc (module M00995, partly present)
1) D-Fructose 6-phosphate => D-Glucosamine 6-phosphate. L-Glutamine + D-Fructose 6-phosphate <=> L-Glutamate + D-Glucosamine 6-phosphate (R00768, EC 2.6.1.16). Catalysed by glutamine---fructose-6-phosphate transaminase (isomerizing): glmS (JK629_03720).
2) D-Glucosamine 6-phosphate => alpha-D-Glucosamine 1-phosphate. Reaction R02060. No gene is listed for this step.
3) alpha-D-Glucosamine 1-phosphate => N-Acetyl-alpha-D-glucosamine 1-phosphate. Reaction R05332. No gene is listed for this step.
4) N-Acetyl-alpha-D-glucosamine 1-phosphate => UDP-N-acetyl-alpha-D-glucosamine. Reaction R00416. No gene is listed for this step.
5) UDP-N-acetyl-alpha-D-glucosamine => UDP-N-acetyl-3-(1-carboxyvinyl)-D-glucosamine. Phosphoenolpyruvate + UDP-N-acetyl-alpha-D-glucosamine <=> UDP-N-acetyl-3-(1-carboxyvinyl)-D-glucosamine + Orthophosphate (R00660, EC 2.5.1.7). Catalysed by UDP-N-acetylglucosamine 1-carboxyvinyltransferase: murA (JK629_14775).
6) UDP-N-acetyl-3-(1-carboxyvinyl)-D-glucosamine => UDP-N-acetylmuramate. UDP-N-acetylmuramate + NAD+ <=> UDP-N-acetyl-3-(1-carboxyvinyl)-D-glucosamine + NADH + H+ (R03191, EC 1.3.1.98). Catalysed by UDP-N-acetylmuramate dehydrogenase: murB (JK629_01250). Alternatively: UDP-N-acetylmuramate + NADP+ <=> UDP-N-acetyl-3-(1-carboxyvinyl)-D-glucosamine + NADPH + H+ (R03192, EC 1.3.1.98). Catalysed by UDP-N-acetylmuramate dehydrogenase: murB.

CMP-KDO biosynthesis, ribulose-5P => CMP-KDO (module M00063, partly present)
1) D-Ribulose 5-phosphate => D-Arabinose 5-phosphate. D-Arabinose 5-phosphate <=> D-Ribulose 5-phosphate (R01530, EC 5.3.1.13). Catalysed by arabinose-5-phosphate isomerase: JK629_00375.
2) D-Arabinose 5-phosphate => 3-Deoxy-D-manno-octulosonate 8-phosphate. 3-Deoxy-D-manno-octulosonate 8-phosphate + Orthophosphate <=> Phosphoenolpyruvate + D-Arabinose 5-phosphate + H2O (R03254, EC 2.5.1.55). Catalysed by 2-dehydro-3-deoxyphosphooctonate aldolase (KDO 8-P synthase): kdsA (JK629_09155).
3) 3-Deoxy-D-manno-octulosonate 8-phosphate => 3-Deoxy-D-manno-octulosonate. 3-Deoxy-D-manno-octulosonate 8-phosphate + H2O <=> 3-Deoxy-D-manno-octulosonate + Orthophosphate (R03350, EC 3.1.3.45). Catalysed by 3-deoxy-D-manno-octulosonate 8-phosphate phosphatase (KDO 8-P phosphatase): JK629_13760.
4) 3-Deoxy-D-manno-octulosonate => CMP-3-deoxy-D-manno-octulosonate. Reaction R03351. No gene is listed for this step.

Further reactions
  UDP-2-acetamido-2-deoxy-alpha-D-ribo-hex-3-uluronate => UDP-2-acetamido-3-amino-2,3-dideoxy-alpha-D-glucuronate. UDP-2-acetamido-2-deoxy-alpha-D-ribo-hex-3-uluronate + L-Glutamate <=> UDP-2-acetamido-3-amino-2,3-dideoxy-alpha-D-glucuronate + 2-Oxoglutarate (R10141, EC 2.6.1.98). Catalysed by UDP-2-acetamido-2-deoxy-ribo-hexuluronate aminotransferase: JK629_02970.
  1,6-Anhydro-N-acetyl-beta-muramate => N-Acetylmuramic acid 6-phosphate. ATP + 1,6-Anhydro-N-acetyl-beta-muramate + H2O <=> ADP + N-Acetylmuramic acid 6-phosphate (R12755, EC 2.7.1.170). Catalysed by anhydro-N-acetylmuramic acid kinase: JK629_02735.
  alpha-D-Glucose 6-phosphate => D-Glucose 1-phosphate. D-Glucose 1-phosphate <=> alpha-D-Glucose 6-phosphate (R00959, EC 5.4.2.2). Catalysed by phosphoglucomutase: JK629_14720.
  UDP-glucose => UDP-glucuronate. UDP-glucose + H2O + 2 NAD+ <=> UDP-glucuronate + 2 NADH + 2 H+ (R00286, EC 1.1.1.22). Catalysed by UDPglucose 6-dehydrogenase: JK629_04835.
  UDP-N-acetyl-alpha-D-glucosamine <=> UDP-N-acetyl-D-mannosamine (R00420, EC 5.1.3.14). Catalysed by UDP-N-acetylglucosamine 2-epimerase (non-hydrolysing): wecB (JK629_04815).
  UDP-glucose <=> UDP-alpha-D-galactose (R00291, EC 5.1.3.2). Catalysed by UDP-glucose 4-epimerase: galE (JK629_02965).
  alpha-D-Glucose 6-phosphate <=> D-Fructose 6-phosphate (R13199, EC 5.3.1.9). Catalysed by glucose-6-phosphate isomerase: pgi (JK629_11165).

Modules complete in this genome
  dTDP-L-Rha biosynthesis, Glc-1P => dTDP-L-Rha (M00793)
  CMP-KDN biosynthesis, Man-6P => CMP-KDN (M00954)
  UDP-GalNAcA biosynthesis, UDP-GlcNAc => UDP-GalNAcA (M01036)
  GDP-Man biosynthesis, Fru-6P => GDP-Man (M01000)
